MetaCyc:L-citrulline biosynthesis in an organism or community that the file does not name
Subsystem of Model Exported from COBRA Toolbox (emilpaulitz/PCM), a genome-scale metabolic model of an organism or community that the file does not name. It holds 5 reactions and 12 genes.

- H2O, water + Glutamine => Ammonia + Glutamate in the chloroplast. L-glutamine amidohydrolase (EC 1.4.7.1, 2.6.1.85, 6.3.4.2, 6.3.5.5), encoded by LOC107778194 or LOC107809098 or LOC107822887 or LOC107830694 or lcl_NW_015832596.1_prot_XP_016504957.1_18343 or lcl_NW_015947509.1_prot_XP_016489179.1_79731.
- alpha-Ketoglutarate, 2-Oxoglutarate + L-Ornithine + H+, proton <=> Glutamate + L-glutamic in the chloroplast. L-ornithine:2-oxo-acid aminotransferase (EC 2.6.1.13), no gene assigned. Evidence and GPR from Uniprot or BRENDA
- L-glutamic <=> H2O, water + H+, proton + (S)-1-pyrroline-5-carboxylate in the chloroplast. (spontaneous), no gene assigned.
- H2O, water + L-Arginine <=> L-Ornithine + Urea in the chloroplast. L-arginine amidinohydrolase (EC 3.5.3.1), encoded by lcl_NW_015890226.1_prot_XP_016444893.1_39904 or lcl_NW_015890226.1_prot_XP_016444894.1_39905. Imported from aragem model, gpr from Uniprot
- L-Ornithine + Carbamoyl phosphate <=> Orthophosphate + L-Citrulline in the chloroplast. Carbamoyl-phosphate:L-ornithine carbamoyltransferase (EC 2.1.3.3), encoded by LOC107786954 or LOC107799727 or LOC107819553 or LOC107822172.